Steroid biosynthesis in Lactiplantibacillus plantarum
Subsystem of Lactobacillus plantarum strain K35 (Tjmoutinho/Lactobacillus), a genome-scale metabolic model of Lactiplantibacillus plantarum. It holds 3 reactions and 1 gene.
The model file names no subsystems; reactions are grouped by the subsystem or pathway that their identifiers have in BiGG, VMH, KEGG or MetaCyc, so a group may be only a fragment of its pathway.

reaction | equation | compartment | EC | gene rule | PMID
rxn07312 | S-Adenosyl-L-methionine + Cycloartenol <-> S-Adenosyl-homocysteine + H+ + 24-Methylenecycloartanol | cytosol | 2.1.1.41 | 1590_._326_._peg_._2388 | -
S-Adenosyl-L-methionine:zymosterol C-methyltransferase | S-Adenosyl-L-methionine + Zymosterol <-> S-Adenosyl-homocysteine + H+ + Fecosterol | cytosol | 2.1.1.41 | 1590_._326_._peg_._2388 | -
(S)-2,3-Epoxysqualene mutase (cyclizing, lanosterol-forming) | Lanosterol -> Squalene 2,3-oxide | cytosol | 5.4.99.7 | - | -